Squalene and cholesterol synthesis in Staphylococcus aureus subsp aureus CIG1096
Subsystem of AGORA2 Staphylococcus aureus subsp aureus CIG1096, a genome-scale metabolic model of Staphylococcus aureus subsp aureus CIG1096, version 2.01. It holds 5 reactions and 5 genes.

1. Hydroxymethylglutaryl CoA synthase, EC 2.3.3.10
   CoA + H+ + Hydroxymethylglutaryl-CoA <-> Acetoacetyl-CoA + Acetyl-CoA + H2O  (cytosol)
   Genes: SACIG1096_RS06230
   MetaNetX MNXR100660

2. Mevalonate Kinase (ATP) Cytosol
   ATP + (R)-mevalonate -> (R)-5-phosphonatomevalonate(3-) + ADP + H+  (cytosol)
   Genes: SACIG1096_RS09840
   MetaNetX MNXR3507

3. Phosphomevalonate Kinase, Cytosol
   (R)-5-phosphonatomevalonate(3-) + ATP -> (R)-5-Diphosphomevalonate + ADP  (cytosol)
   Genes: SACIG1096_RS09850
   MetaNetX MNXR69766

4. Diphosphomevalonate Decarboxylase, Cytosol
   (R)-5-Diphosphomevalonate + ATP -> ADP + CO2 + Isopentenyl diphosphate + phosphate  (cytosol)
   Genes: SACIG1096_RS09845
   MetaNetX MNXR68753

5. Isopentenyl-Diphosphate D-Isomerase, EC 5.3.3.2
   Isopentenyl diphosphate <-> Dimethylallyl diphosphate  (cytosol)
   Genes: SACIG1096_RS05275
   Rhea 23287; KEGG R01123; MetaNetX MNXR100796

Genes: SACIG1096_RS09845, SACIG1096_RS06230, SACIG1096_RS05275, SACIG1096_RS09840, SACIG1096_RS09850